AGORA2 Acinetobacter baumannii AB 2007 16 27 01: Histidine metabolism
Organism: Acinetobacter baumannii AB 2007 16 27 01
17 reactions and 19 genes.

1. ATP phosphoribosyltransferase (ATPPRT), EC 2.4.2.17
   ATP + 5-Phospho-alpha-D-ribose 1-diphosphate → Diphosphate + 1-(5-Phosphoribosyl)-ATP  (cytosol)
   Genes: 1221254.3.445_2.peg

2. phosphoribosyl-ATP pyrophosphatase (PRATPP), EC 3.6.1.31
   H2O + 1-(5-Phosphoribosyl)-ATP → H+ + Diphosphate + 1-(5-Phosphoribosyl)-AMP  (cytosol)
   Genes: 1221254.3.2768_5_4.peg

3. phosphoribosyl-AMP cyclohydrolase (PRAMPC), EC 3.5.4.19
   H2O + 1-(5-Phosphoribosyl)-AMP → 1-(5-Phosphoribosyl)-5-[(5-phosphoribosylamino)methylideneamino]imidazole-4-carboxamide  (cytosol)
   Genes: 1221254.3.2768_5_4.peg

4. 1-(5-phosphoribosyl)-5-[(5-phosphoribosylamino)methylideneamino)imidazole-4-carboxamide isomerase (PRMICI), EC 5.3.1.16
   1-(5-Phosphoribosyl)-5-[(5-phosphoribosylamino)methylideneamino]imidazole-4-carboxamide ⇌ 5-[(5-phospho-1-deoxyribulos-1-ylamino)methylideneamino]-1-(5-phosphoribosyl)imidazole-4-carboxamide  (cytosol)
   Genes: 1221254.3.3234_6.peg

5. Imidazole-glycerol-3-phosphate synthase (IG3PS), EC 2.4.2.-
   L-glutamine + 5-[(5-phospho-1-deoxyribulos-1-ylamino)methylideneamino]-1-(5-phosphoribosyl)imidazole-4-carboxamide → 5-Amino-1-(5-Phospho-D-ribosyl)imidazole-4-carboxamide + D-erythro-1-(Imidazol-4-yl)glycerol 3-phosphate + L-glutamate + H+  (cytosol)
   Genes: 1221254.3.3231_7.peg

6. imidazoleglycerol-phosphate dehydratase (IGPDH), EC 4.2.1.19
   D-erythro-1-(Imidazol-4-yl)glycerol 3-phosphate → H2O + 3-(Imidazol-4-yl)-2-oxopropyl phosphate  (cytosol)
   Genes: 1221254.3.3230_8.peg

7. Histidinol-phosphate aminotransferase (EC 2.6.1.9) (HSTPTr)
   2-Oxoglutarate + L-Histidinol phosphate ⇌ L-glutamate + 3-(Imidazol-4-yl)-2-oxopropyl phosphate  (cytosol)
   Genes: 1221254.3.1917_9.peg

8. histidinol-phosphatase (HISTP), EC 3.1.3.15
   H2O + L-Histidinol phosphate → L-Histidinol + phosphate  (cytosol)

9. histidinol dehydrogenase (HISTD), EC 1.1.1.23
   H2O + L-Histidinol + 2 NAD+ → 3 H+ + L-histidine + 2 NADH  (cytosol)
   Genes: 1221254.3.1918_15.peg

10. Histidase (HISD), EC 4.3.1.3
   L-histidine → Ammonium + Urocanate  (cytosol)
   Genes: B750_RS0117570

11. Urocanase (URCN), EC 4.2.1.49
   H2O + Urocanate → 4-Imidazolone-5-propanoate  (cytosol)
   Genes: B750_RS0117575

12. Imidazolonepropionase (IZPN), EC 3.5.2.7
   4-Imidazolone-5-propanoate + H2O → N-Formimidoyl-L-glutamate + H+  (cytosol)
   Genes: B750_RS0117560

13. formimidoylglutamase (FGLU), EC 3.5.3.8
   N-Formimidoyl-L-glutamate + H2O + H+ → Formamide + L-glutamate  (cytosol)
   Genes: B750_RS0117555

14. L-histidinol:NAD+ oxidoreductase (HISTDOX)
   L-Histidinol + NAD+ ⇌ H+ + L-Histidinal + NADH  (cytosol)
   Genes: B750_RS0109855

15. L-histidinal:NAD+ oxidoreductase (HISTLOX)
   H2O + L-Histidinal + NAD+ → 2 H+ + L-histidine + NADH  (cytosol)
   Genes: B750_RS0109855

16. Imidazole Acetaldeyde Dehydrogenase (IMACTD), EC 1.2.1.3
   H2O + imidazole-4-acetaldehyde + NAD+ → 2 H+ + imidazol-4-ylacetate + NADH  (cytosol)
   Genes: B750_RS0115660 or B750_RS0113705 or B750_RS0107655 or B750_RS0100410 or B750_RS0107585

17. iad[c] amidohydrolase (INHINDH), EC 3.5.1.4
   H2O + Indole-3-acetamide → indole-3-acetate + Ammonium  (cytosol)
   Genes: B750_RS0108895 or B750_RS0112585